pyrimidine deoxyribonucleotides biosynthesis from CTP in an organism or community that the file does not name
Subsystem of output_orthofinder_from_HS (PaulineGHG/aucomana), a genome-scale metabolic model of an organism or community that the file does not name. It holds 5 reactions and 10 genes.

- CDP + a reduced thioredoxin -> dCDP + an oxidized thioredoxin + H2O in the cytosol. ribonucleoside-diphosphate reductase, encoded by (SF2703) or (SF2316) or (SF2704) or (SF2317) or (SF2798).
- dCDP + ATP -> dCTP + ADP in the cytosol. nucleoside diphosphate kinase, encoded by SF2564.
- a 5,10-methylenetetrahydrofolate + dUMP -> dTMP + a 7,8-dihydrofolate in the cytosol. thymidylate synthase, encoded by SF2837.
- ATP + dTMP -> ADP + dTDP in the cytosol. appr-1-p processing enzyme domain protein, encoded by (SF1102) or (SF1041) or (SF1083).
- dTDP + ATP -> dTTP + ADP in the cytosol. nucleoside diphosphate kinase, encoded by SF2564.